One subsystem of Onthocola_B_stercoravium_corn_gapFilled_adapted (ParkinsonLab/Chicken_microbiome), a genome-scale metabolic model of an organism or community that the file does not name: 3 reactions and 1 gene.

1. 3-oxoadipate:NAD+ oxidoreductase, EC 1.3.1.32
   H+ + NADH + Maleylacetate => NAD + 3-Oxoadipate  (cytosol)
   Genes: k141_208_279_1709
   KEGG R02988; MetaNetX MNXR107871

2. 3-oxoadipate:NADP+ oxidoreductase, EC 1.3.1.32
   H+ + NADPH + Maleylacetate => NADP + 3-Oxoadipate  (cytosol)
   Genes: k141_208_279_1709
   KEGG R02989; MetaNetX MNXR107872

3. maleylacetate reductase, EC 1.3.1.32
   H+ + NADH + 5-Methylmaleylacetate => NAD + 2-Methyl-3-oxoadipate  (cytosol)
   Genes: k141_208_279_1709

Subsystem: pentachlorophenol degradation